EL (cumbof/muODE): thiamine salvage IV (yeast)
Organism: an organism or community that the file does not name
4 reactions and 4 genes.

1. thiamin monophosphate phosphohydrolase (rxn01539_c0), EC 3.1.3.2, 3.1.3.1
   H2O + Thiamine phosphate → Phosphate + Thiamin  (cytosol)
   Genes: CP001726_1_1088 or CP001726_1_3050

2. ATP:4-amino-5-hydroxymethyl-2-methylpyrimidine 5-phosphotransferase (rxn02484_c0), EC 2.7.1.49
   ATP + Toxopyrimidine → H+ + ADP + 4-Amino-5-phosphomethyl-2-methylpyrimidine  (cytosol)
   Genes: CP001726_1_2056

3. ATP:4-amino-2-methyl-5-phosphomethylpyrimidine phosphotransferase (rxn03108_c0), EC 2.7.4.7
   H+ + ATP + 4-Amino-5-phosphomethyl-2-methylpyrimidine ⇌ ADP + 4-Amino-2-methyl-5-diphosphomethylpyrimidine  (cytosol)
   Genes: CP001726_1_2056

4. ATP:4-methyl-5-(2-hydroxyethyl)-thiazole 2-phosphotransferase (rxn03075_c0), EC 2.7.1.50
   ATP + 4-Methyl-5--2-hydroxyethyl-thiazole → H+ + ADP + 4-Methyl-5--2-phosphoethyl-thiazole  (cytosol)
   Genes: CP001726_1_2058

Genes: CP001726_1_1088, CP001726_1_3050, CP001726_1_2056, CP001726_1_2058